One subsystem of Lactobacillus salivarius strain An84 (Tjmoutinho/Lactobacillus), a genome-scale metabolic model of Ligilactobacillus salivarius: 11 reactions and 6 genes.
The model file names no subsystems; reactions are grouped by the subsystem or pathway that their identifiers have in BiGG, VMH, KEGG or MetaCyc, so a group may be only a fragment of its pathway.

1. ATP:pantothenate 4'-phosphotransferase, EC 2.7.1.33
   ATP + PAN <=> ADP + H+ + 4-phosphopantothenate  (cytosol)
   Genes: 1624__SBML_DOTNSBML_DOT__peg_._1394 or 1624__SBML_DOTNSBML_DOT__peg_._1394

2. (R)-4'-Phosphopantothenate:L-cysteine ligase, EC 6.3.2.5
   CTP + L-Cysteine + 4-phosphopantothenate => PPi + CMP + 2 H+ + (R)-4'-Phosphopantothenoyl-L-cysteine  (cytosol)
   Genes: 1624__SBML_DOTNSBML_DOT__peg_._1206

3. ATP:pantothenate 4'-phosphotransferase, EC 2.7.1.33
   ATP + N-Pantothenoylcysteine <=> ADP + H+ + (R)-4'-Phosphopantothenoyl-L-cysteine  (cytosol)
   Genes: 1624__SBML_DOTNSBML_DOT__peg_._1394

4. N-[(R)-4'-Phosphopantothenoyl]-L-cysteine carboxy-lyase, EC 4.1.1.36
   H+ + (R)-4'-Phosphopantothenoyl-L-cysteine => CO2 + Phosphopantetheine  (cytosol)
   Genes: 1624__SBML_DOTNSBML_DOT__peg_._1206 and 1624__SBML_DOTNSBML_DOT__peg_._1206

5. ATP:pantetheine-4'-phosphate adenylyltransferase, EC 2.7.7.3
   ATP + Phosphopantetheine <=> PPi + Dephospho-CoA  (cytosol)
   Genes: 1624__SBML_DOTNSBML_DOT__peg_._1441

6. ATP:dephospho-CoA 3'-phosphotransferase, EC 2.7.1.24
   ATP + Dephospho-CoA => ADP + CoA + H+  (cytosol)
   Genes: 1624__SBML_DOTNSBML_DOT__peg_._253

7. ATP:pantothenate 4'-phosphotransferase, EC 2.7.1.33, 2.7.1.34
   ATP + Pantetheine <=> ADP + H+ + Phosphopantetheine  (cytosol)
   Genes: 1624__SBML_DOTNSBML_DOT__peg_._1394

8. (R)-4'-Phosphopantothenate:L-cysteine ligase, EC 6.3.2.5, 6.3.2.51
   ATP + L-Cysteine + 4-phosphopantothenate => PPi + AMP + 2 H+ + (R)-4'-Phosphopantothenoyl-L-cysteine  (cytosol)
   Genes: 1624__SBML_DOTNSBML_DOT__peg_._1206

9. (R)-Pantoate:NADP+ 2-oxidoreductase, EC 1.1.1.169
   NADP + Pantoate <=> NADPH + H+ + 2-Dehydropantoate  (cytosol)
   Genes: 1624__SBML_DOTNSBML_DOT__peg_._159 or 1624__SBML_DOTNSBML_DOT__peg_._159

10. 5,10-Methylenetetrahydrofolate:3-methyl-2-oxobutanoate hydroxymethyltransferase, EC 2.1.2.11
   H2O + 3-Methyl-2-oxobutanoate + 5-10-Methylenetetrahydrofolate <=> Tetrahydrofolate + 2-Dehydropantoate  (cytosol)
   Genes: 1624__SBML_DOTNSBML_DOT__peg_._1450

11. CoA:apo-[acyl-carrier-protein] pantetheinephosphotransferase, EC 2.7.8.-, 2.7.8.7
   CoA + apo-ACP => Adenosine 3-5-bisphosphate + ACP  (cytosol)

Genes: 1624__SBML_DOTNSBML_DOT__peg_._1206, 1624__SBML_DOTNSBML_DOT__peg_._253, 1624__SBML_DOTNSBML_DOT__peg_._1441, 1624__SBML_DOTNSBML_DOT__peg_._1394, 1624__SBML_DOTNSBML_DOT__peg_._159, 1624__SBML_DOTNSBML_DOT__peg_._1450

Subsystem: Pantothenate and CoA biosynthesis